Reactions with no subsystem in Plasmodium falciparum 3D7
Subsystem of pfal_T (Chenmengpin/computational-biology), a genome-scale metabolic model of Plasmodium falciparum 3D7. It holds 4 reactions and 4 genes.

reaction | equation | compartment | EC | gene rule | PMID
D-LACt2 | H+ [extracellular] + D-Lactate [extracellular] ⇌ H+ [cytosol] + D-Lactate [cytosol] | several | - | PF3D7_0926400 or PF3D7_0210300 | -
Htl | H+ [lysosome] ⇌ H+ [cytosol] | several | - | - | -
GLYOXc: Hydroxyacylglutathionehydrolase(apicoplast) | H2O + (R)-S-Lactoylglutathione → Reducedglutathione + H+ + D-Lactate | apicoplast | - | tGLO2 | -
LGTHLc: Lactoyl glutathione lyase(apicoplast) | Reducedglutathione + Methylglyoxal → (R)-S-Lactoylglutathione | apicoplast | - | GILP | -